Iron uptake and metabolism in an organism or community that the file does not name
Subsystem of SRR9222082.asm1 (Gibbons-Lab/2021_microbiome_course_data), a genome-scale metabolic model of an organism or community that the file does not name. It holds 10 reactions and 5 genes.
The model file names no subsystems; reactions are grouped by the subsystem or pathway that their identifiers have in BiGG, VMH, KEGG or MetaCyc, so a group may be only a fragment of its pathway.

reaction | equation | compartment | EC | gene rule | PMID
CMCBTFtonex: Carboxymycobactin transport via ton system  extracellular | Iron(III) chelated carboxymycobactin T (R=8 carbon, final carbon is carboxyl group) [extracellular space] + H+ [periplasm] → Iron(III) chelated carboxymycobactin T (R=8 carbon, final carbon is carboxyl group) [periplasm] + H+ [cytosol] | several | - | k141_34_128 | -
CMCBTFabcpp: Carboxymycobactin transport via ABC system  periplasm | ATP [cytosol] + Iron(III) chelated carboxymycobactin T (R=8 carbon, final carbon is carboxyl group) [periplasm] + H2O [cytosol] → ADP [cytosol] + Iron(III) chelated carboxymycobactin T (R=8 carbon, final carbon is carboxyl group) [cytosol] + H+ [cytosol] + Phosphate [cytosol] | several | - | k141_20_6 | -
CMCBTFtpp: Carboxymycobactin secretion  to periplasm | Carboxymycobactin T (R=8 carbon, final carbon is carboxyl group) [cytosol] + H+ [periplasm] → Carboxymycobactin T (R=8 carbon, final carbon is carboxyl group) [periplasm] + H+ [cytosol] | several | - | - | -
CMCBTFtex: Carboxymycobactin secretion  to extracellular | Carboxymycobactin T (R=8 carbon, final carbon is carboxyl group) [periplasm] + H+ [periplasm] → Carboxymycobactin T (R=8 carbon, final carbon is carboxyl group) [extracellular space] + H+ [cytosol] | several | - | - | -
FE3DCIT2abcpp: Iron transport from ferric dicitrate via ABC system  periplasm | ATP [cytosol] + Fe(III)dicitrate [periplasm] + H2O [cytosol] → ADP [cytosol] + Fe(III)dicitrate [cytosol] + H+ [cytosol] + Phosphate [cytosol] | several | - | k141_20_6 | -
FE3DCITCH: Ferric dicitrate chelation | 2 Citrate + Iron (Fe3+) ⇌ Fe(III)dicitrate | cytosol | - | none (spontaneous) | -
FE3PYOVD2tonex: Ferrypioverdine  Pputida specific  Ton dependent transport | Ferrypyoverdine P putida KT2440 specific [extracellular space] + H+ [periplasm] → Ferrypyoverdine P putida KT2440 specific [periplasm] + H+ [cytosol] | several | - | k141_20_30 | -
FE3PYOVDDR2: Ferrypyoverdine  dissociation reduction  Pputida specific | 2 Ferrypyoverdine P putida KT2440 specific + Reduced pyrroloquinoline-quinone ⇌ 2 Fe2+ + 2 H+ + Pyrroloquinoline-quinone + 2 Pyoverdine P putida specific | periplasm | - | - | -
PYOVD2tex: Pyoverdine export system | ATP [cytosol] + H2O [cytosol] + Pyoverdine P putida specific [periplasm] → ADP [cytosol] + H+ [cytosol] + Phosphate [cytosol] + Pyoverdine P putida specific [extracellular space] | several | - | k141_29_41 and k141_45_368 | -
FE3PYOVDL2: Ferripyoverdine complex formation  P putida KT2440 specific | Iron (Fe3+) + Pyoverdine P putida specific ⇌ Ferrypyoverdine P putida KT2440 specific | extracellular space | - | none (spontaneous) | -

Genes: k141_20_6, k141_34_128, k141_20_30, k141_29_41, k141_45_368